One subsystem of Path2Models BMID000000141131, a genome-scale metabolic model of Mahella australiensis (strain DSM 15567 / CIP 107919 / 50-1 BON): 17 reactions and 19 genes.
The model assigns no subsystems; reactions are grouped by the KEGG pathway of their KEGG reaction, so a group may be only a fragment of its pathway. Arrows are two-way because the pipeline did not curate directions.

1. 1-Deoxy-D-xylulose-5-phosphate pyruvate-lyase (carboxylating), EC 2.2.1.7
   H(+) + pyruvate + D-glyceraldehyde 3-phosphate ⇌ CO(2) + 1-deoxy-D-xylulose 5-phosphate(2-)  (intracellular)
   Genes: Mahau_0790 or MetaCyc_GH33_814_MONOMER

2. 1-Deoxy-D-xylulose-5-phosphate isomeroreductase, EC 1.1.1.267
   H(+) + NADPH + 1-deoxy-D-xylulose 5-phosphate(2-) ⇌ 2-C-methyl-D-erythritol 4-phosphate(2-) + NADP(+)  (intracellular)
   Genes: Mahau_1907 or MetaCyc_GH33_1953_MONOMER

3. CTP: 2-C-Methyl-D-erythritol 4-phosphate cytidylyltransferase, EC 2.7.7.60
   H(+) + diphosphate(3-) + 4-CDP-2-C-methyl-D-erythritol(2-) ⇌ H(+) + 2-C-methyl-D-erythritol 4-phosphate(2-) + CTP(3-)  (intracellular)
   Genes: Mahau_1522 or MetaCyc_GH33_1565_MONOMER

4. dimethyallyl diphosphate:NADP+ oxidoreductase, EC 1.17.1.2
   Dimethylallyl diphosphate + H2O + NADP(+) ⇌ H(+) + NADPH + 1-hydroxy-2-methyl-2-(E)-butenyl 4-diphosphate  (intracellular)
   Genes: Mahau_1670 or MetaCyc_GH33_1712_MONOMER

5. (E)-4-hydroxy-3-methylbut-2-en-1-yl-diphosphate:oxidized ferredoxin oxidoreductase (hydrating), EC 1.17.7.1
   H(+) + 2-C-methyl-D-erythritol 2,4-cyclic diphosphate(2-) + 2 reduced ferredoxin ⇌ 2 oxidized ferredoxin + H2O + 1-hydroxy-2-methyl-2-(E)-butenyl 4-diphosphate  (intracellular)
   Genes: Mahau_1905 or MetaCyc_GH33_1951_MONOMER

6. R08210, EC 1.17.1.2
   Dimethylallyl diphosphate + H2O + NAD(+) ⇌ H(+) + NADH(2-) + 1-hydroxy-2-methyl-2-(E)-butenyl 4-diphosphate  (intracellular)
   Genes: Mahau_1670

7. isopentenyl-diphosphate:NAD(P)+ oxidoreductase, EC 1.17.1.2
   H2O + NADP(+) + Isopentenyl diphosphate ⇌ H(+) + NADPH + 1-hydroxy-2-methyl-2-(E)-butenyl 4-diphosphate  (intracellular)
   Genes: Mahau_1670 or MetaCyc_GH33_1712_MONOMER

8. isopentenyl-diphosphate:NAD+ oxidoreductase, EC 1.17.1.2
   H2O + NAD(+) + Isopentenyl diphosphate ⇌ H(+) + NADH(2-) + 1-hydroxy-2-methyl-2-(E)-butenyl 4-diphosphate  (intracellular)
   Genes: Mahau_1670

9. geranylgeranyl reductase, EC 1.3.1.83
   H(+) + Geranylgeranyl diphosphate + 3 NADPH ⇌ 3 NADP(+) + Phytyl diphosphate  (intracellular)
   Genes: MetaCyc_GH33_1440_MONOMER

10. ATP:4-(Cytidine 5'-diphospho)-2-C-methyl-D-erythritol 2-phosphotransferase, EC 2.7.1.148
   H(+) + 4-CDP-2-C-methyl-D-erythritol 2-phosphate + ADP ⇌ 4-CDP-2-C-methyl-D-erythritol(2-) + ATP  (intracellular)
   Genes: Mahau_2082 or MetaCyc_GH33_2129_MONOMER

11. 2-Phospho-4-(cytidine 5'-diphospho)-2-C-methyl-D-erythritol CMP-lyase (cyclizing), EC 4.6.1.12
   4-CDP-2-C-methyl-D-erythritol 2-phosphate ⇌ 2-C-methyl-D-erythritol 2,4-cyclic diphosphate(2-) + CMP  (intracellular)
   Genes: Mahau_1522 or MetaCyc_GH33_1565_MONOMER

12. Isopentenyl-diphosphate delta3-delta2-isomerase, EC 5.3.3.2
   Dimethylallyl diphosphate ⇌ Isopentenyl diphosphate  (intracellular)

13. GPPSYN-RXN, EC 2.5.1.1, 2.5.1.10, 2.5.1.29
   Dimethylallyl diphosphate + Isopentenyl diphosphate ⇌ Geranyl diphosphate + diphosphate(3-)  (intracellular)
   Genes: Mahau_0788

14. Geranyl-diphosphate:isopentenyl-diphosphate geranyltrans-transferase, EC 2.5.1.1, 2.5.1.10, 2.5.1.29
   Geranyl diphosphate + Isopentenyl diphosphate ⇌ diphosphate(3-) + Farnesyl diphosphate  (intracellular)
   Genes: Mahau_0788

15. (2E,6E)-farnesyl-diphosphate:isopentenyl-diphosphate cistransferase (adding 8 isopentenyl units), EC 2.5.1.31
   Farnesyl diphosphate + 8 Isopentenyl diphosphate ⇌ 8 diphosphate(3-) + Undecaprenyl diphosphate  (intracellular)
   Genes: Mahau_1910 or MetaCyc_GH33_1956_MONOMER

16. trans,trans-Farnesyl-diphosphate:isopentenyl-diphosphate farnesyltranstransferase, EC 2.5.1.29
   Farnesyl diphosphate + Isopentenyl diphosphate ⇌ diphosphate(3-) + Geranylgeranyl diphosphate  (intracellular)
   Genes: Mahau_0788

17. (2E,6E)-farnesyl-diphosphate:isopentenyl-diphosphate farnesyltranstransferase (adding 4 isopentenyl units), EC 2.5.1.30
   Farnesyl diphosphate + 4 Isopentenyl diphosphate ⇌ 4 diphosphate(3-) + all-trans-Heptaprenyl diphosphate  (intracellular)
   Genes: Mahau_1953 or Mahau_1954 or MetaCyc_GH33_2000_MONOMER

Subsystem: Terpenoid backbone biosynthesis